One subsystem of Model Exported from COBRA Toolbox (hongzhonglu/yeast_GEM_multi_omics_analysis), a genome-scale metabolic model of Saccharomyces cerevisiae S288C: 6 reactions and 2 genes.

1. catalase
   2 hydrogen peroxide -> 2 H2O + oxygen  (cytoplasm)
   Genes: CTT1 [YGR088W]
   Note: KEGG ID curated (PR #220)

2. 2-phosphoglycolate phosphohydrolase
   H2O + 2-phosphoglycolate -> phosphate + glycolate  (cytoplasm)

3. Glycolate:NAD+ oxidoreductase
   NAD + glycolate <-> glyoxylate + H+ + NADH  (cytoplasm)
   Genes: GOR1 [YNL274C]
   Note: added after new annotation (PR #142)

4. 3-oxalomalate glyoxylate-lyase (oxaloacetate-forming)
   3-oxalomalate(3-) <-> glyoxylate + oxaloacetate  (cytoplasm)

5. seed:rxn00681
   CoA + H+ + 2-hydroxyglutarate <-> glyoxylate + H2O + propionyl-CoA  (cytoplasm)
   Note: metabolites observed in metabolomics data (PR #156) | model.S(400,3932) curated (PR #222) | model.S(601,3932) curated (PR #222) | model.S(610,3932) curated (PR #222)

6. malate/beta-methylmalate synthase
   glyoxylate + H2O + propionyl-CoA -> CoA + H+ + (2R,3S)-3-methylmalate  (cytoplasm)
   Note: metabolites observed in metabolomics data (PR #156)

Genes: CTT1, GOR1

Subsystem: Glyoxylate and dicarboxylate metabolism